Glutamate metabolism in Streptococcus mutans TCI 96
Subsystem of AGORA2 Streptococcus mutans TCI 96, a genome-scale metabolic model of Streptococcus mutans TCI 96, version 2.01. It holds 6 reactions and 11 genes.

1. D-Glutamate hydro-lyase (cyclizing) (GLUHL)
   D-Glutamate ⇌ 5-Oxo-D-proline + Water  (cytosol)
   Genes: WP_002294225.1 or K5M_RS0103340

2. glutamate racemase (GLUR), EC 5.1.1.3
   D-Glutamate ⇌ L-glutamate  (cytosol)
   Genes: (racE [WP_002264058.1] or K5M_RS0107285) or I6L88_RS05240 [WP_002261952.1]

3. ATP:L-glutamate 1-phosphotransferase (G1PT)
   ATP + L-glutamate + proton ⇌ ADP + L-Glutamyl 1-phosphate  (cytosol)
   Genes: WP_002276168.1 or K5M_RS0101460

4. Glutamine Synthetase (GLNS), EC 6.3.1.2
   ATP + L-glutamate + Ammonium → ADP + L-glutamine + proton + hydrogenphosphate  (cytosol)
   Genes: K5M_RS0101475

5. L-Glutamate:NADP+ oxidoreductase (transaminating) (GLUOX), EC 1.4.1.13
   2 L-glutamate + Nicotinamide adenine dinucleotide phosphate ⇌ 2-Oxoglutarate + L-glutamine + proton + Nicotinamide adenine dinucleotide phosphate - reduced  (cytosol)
   Genes: (K5M_RS0101480 or K5M_RS0101485) and unknown gene

6. glutamate dehydrogenase (NADP) (GLUDy), EC 1.4.1.4
   L-glutamate + Water + Nicotinamide adenine dinucleotide phosphate ⇌ 2-Oxoglutarate + proton + Nicotinamide adenine dinucleotide phosphate - reduced + Ammonium  (cytosol)
   Genes: K5M_RS0103885

Genes: WP_002276168.1, K5M_RS0101460, K5M_RS0101475, K5M_RS0103885, WP_002294225.1, K5M_RS0103340, K5M_RS0101480, K5M_RS0101485, racE, K5M_RS0107285, I6L88_RS05240